A KEGG organism pathway
Organism: Archangium violaceum (Prokaryotes > Bacteria > Myxococcota > Archangium) (part 7 of 10)
Projected from a reference pathway through KEGG orthologs, so not all of it need apply to this organism.

## Further reactions
  Echinenone <=> Canthaxanthin. Echinenone + 2 Reduced acceptor + 2 Oxygen <=> Canthaxanthin + 2 Acceptor + 3 H2O (R07563, EC 1.14.99.63). Catalysed by beta-carotene/zeaxanthin 4-ketolase: JQX13_03460.
  Chorismate <=> Prephenate (R01715, EC 5.4.99.5). Catalysed by chorismate mutase / prephenate dehydratase: pheA (JQX13_32650).
  Prephenate <=> Phenylpyruvate. Prephenate <=> Phenylpyruvate + H2O + CO2 (R01373, EC 4.2.1.51, 4.2.1.91). Catalysed by cyclohexadienyl dehydratase: JQX13_20905; prephenate dehydratase: pheA (JQX13_29330); chorismate mutase / prephenate dehydratase: pheA.
  Phenylpyruvate <=> L-Phenylalanine. L-Phenylalanine + 2-Oxoglutarate <=> Phenylpyruvate + L-Glutamate (R00694, EC 2.6.1.1, 2.6.1.9). Catalysed by aspartate aminotransferase: JQX13_19520, JQX13_19595, JQX13_43435; histidinol-phosphate aminotransferase: JQX13_42245, JQX13_43895, JQX13_44780.
  Succinate semialdehyde <=> Succinate. Succinate semialdehyde + NAD+ + H2O <=> Succinate + NADH + H+ (R00713, EC 1.2.1.16). Catalysed by succinate-semialdehyde dehydrogenase / glutarate-semialdehyde dehydrogenase: JQX13_19905.
  Succinate semialdehyde <=> Succinate. Succinate semialdehyde + NADP+ + H2O <=> Succinate + NADPH + H+ (R00714, EC 1.2.1.16, 1.2.1.79). Catalysed by succinate-semialdehyde dehydrogenase / glutarate-semialdehyde dehydrogenase: JQX13_19905.
  alpha-D-Glucose 6-phosphate <=> D-Glucose 1-phosphate. D-Glucose 1-phosphate <=> alpha-D-Glucose 6-phosphate (R00959, EC 5.4.2.2). Catalysed by phosphoglucomutase: JQX13_16040; phosphomannomutase / phosphoglucomutase: JQX13_06300.
  Benzyl alcohol <=> Benzaldehyde. Benzyl alcohol + NAD+ <=> Benzaldehyde + NADH + H+ (R01763, EC 1.1.1.90). Catalysed by aryl-alcohol dehydrogenase: JQX13_05165.
  L-Ornithine <=> D-Ornithine (R00672, EC 5.1.1.12). Catalysed by ornithine racemase: JQX13_24070.
  L-Arogenate <=> L-Phenylalanine. L-Arogenate <=> L-Phenylalanine + H2O + CO2 (R00691, EC 4.2.1.51, 4.2.1.91). Catalysed by cyclohexadienyl dehydratase: JQX13_20905; prephenate dehydratase: pheA; chorismate mutase / prephenate dehydratase: pheA.
  2-Amino-4,5-dihydroxy-6-oxo-7-(phosphooxy)heptanoate <=> 3-Amino-4-hydroxybenzoate. 2-Amino-4,5-dihydroxy-6-oxo-7-(phosphooxy)heptanoate <=> 3-Amino-4-hydroxybenzoate + Orthophosphate + 2 H2O (R10469, EC 4.1.99.20). Catalysed by 3-amino-4-hydroxybenzoic acid synthase: JQX13_12295.
  Sphingosine 1-phosphate <=> Ethanolamine phosphate. Sphingosine 1-phosphate <=> Ethanolamine phosphate + Hexadecenal (R06516, EC 4.1.2.27). Catalysed by sphinganine-1-phosphate aldolase: JQX13_06505, JQX13_28840.
  UDP-N-acetyl-alpha-D-glucosamine <=> UDP-N-acetyl-D-mannosamine (R00420, EC 5.1.3.14). Catalysed by UDP-N-acetylglucosamine 2-epimerase (non-hydrolysing): wecB (JQX13_23820).
  Hexadecanoic acid <=> Palmitoyl-CoA. ATP + Hexadecanoic acid + CoA <=> AMP + Palmitoyl-CoA + Diphosphate (R01280, EC 6.2.1.3). Catalysed by long-chain-fatty-acid---CoA ligase: JQX13_00895, JQX13_05365, JQX13_08895, JQX13_10395, JQX13_26725, JQX13_31160, JQX13_39310, JQX13_48290.
  Ubiquinone + NADH + H+ => Ubiquinol + NAD+. Ubiquinone + NADH + H+ + 4 H+ <=> Ubiquinol + NAD+ + 4 H+ (R11945, EC 7.1.1.2). Catalysed by NADH-quinone oxidoreductase subunit A: JQX13_49075; NADH-quinone oxidoreductase subunit B: JQX13_49080; NADH-quinone oxidoreductase subunit C: JQX13_49085; NADH-quinone oxidoreductase subunit D: JQX13_49090; NADH-quinone oxidoreductase subunit E: JQX13_23745; NADH-quinone oxidoreductase subunit F: nuoF (JQX13_23740); NADH-quinone oxidoreductase subunit G: JQX13_49095; NADH-quinone oxidoreductase subunit H: JQX13_49100; NADH-quinone oxidoreductase subunit I: JQX13_49105; NADH-quinone oxidoreductase subunit J: JQX13_23735; NADH-quinone oxidoreductase subunit K: nuoK (JQX13_23730); NADH-quinone oxidoreductase subunit L: nuoL (JQX13_23725), JQX13_29455; NADH-quinone oxidoreductase subunit M: JQX13_23720, JQX13_29450; NADH-quinone oxidoreductase subunit N: JQX13_23715.
  D-Ribose 5-phosphate <=> 5-Phospho-alpha-D-ribose 1-diphosphate. ATP + D-Ribose 5-phosphate <=> AMP + 5-Phospho-alpha-D-ribose 1-diphosphate (R01049, EC 2.7.6.1). Catalysed by ribose-phosphate pyrophosphokinase: JQX13_10055, JQX13_32995.
  2-Oxoadipate <=> Glutaryl-CoA. 2-Oxoadipate + CoA + NAD+ <=> Glutaryl-CoA + CO2 + NADH + H+ (R01933, EC 1.2.1.-). Catalysed by dihydrolipoyl dehydrogenase: lpdA; 2-oxoglutarate dehydrogenase E2 component (dihydrolipoamide succinyltransferase): odhB.
  Presqualene diphosphate <=> 4,4'-Diapophytoene. Presqualene diphosphate <=> 4,4'-Diapophytoene + Diphosphate (R09793, EC 2.5.1.96). Catalysed by 4,4'-diapophytoene synthase: JQX13_13900.
  Malonyl-[acyl-carrier protein] + Hexadecanoyl-[acp] <=> 3-Oxostearoyl-[acp]. Hexadecanoyl-[acp] + Malonyl-[acyl-carrier protein] <=> 3-Oxostearoyl-[acp] + Acyl-carrier protein + CO2 (R07762, EC 2.3.1.179, 2.3.1.41). Catalysed by 3-oxoacyl-[acyl-carrier-protein] synthase I: JQX13_06805, JQX13_06840, JQX13_12890, JQX13_13740, JQX13_14085, JQX13_15350, JQX13_22045, JQX13_22715, JQX13_22740, JQX13_34045, JQX13_40550, JQX13_41345, JQX13_42545, JQX13_42865, JQX13_45175, JQX13_45230, JQX13_46995, JQX13_49595, JQX13_53415; 3-oxoacyl-[acyl-carrier-protein] synthase II: JQX13_10385, fabF, JQX13_26115, JQX13_34030, JQX13_48250.
  3-Oxostearoyl-[acp] <=> (3R)-3-Hydroxyoctadecanoyl-[acyl-carrier protein]. 3-Oxostearoyl-[acp] + NADPH + H+ <=> (3R)-3-Hydroxyoctadecanoyl-[acyl-carrier protein] + NADP+ (R07763, EC 1.1.1.100). Catalysed by 3-oxoacyl-[acyl-carrier protein] reductase: JQX13_11775, JQX13_14345, JQX13_18975, JQX13_25375, fabG, JQX13_36425, JQX13_36735, JQX13_40095.
  (3R)-3-Hydroxyoctadecanoyl-[acyl-carrier protein] <=> (2E)-Octadecenoyl-[acp]. (3R)-3-Hydroxyoctadecanoyl-[acyl-carrier protein] <=> (2E)-Octadecenoyl-[acp] + H2O (R07764, EC 2.3.1.-, 4.2.1.-). Catalysed by 3-hydroxyacyl-[acyl-carrier-protein] dehydratase: JQX13_10380, fabZ.
  Octanoic acid <=> [Lipoyl-carrier protein E2]-N6-octanoyl-L-lysine. ATP + Octanoic acid + Lipoyl-carrier protein E2 <=> [Lipoyl-carrier protein E2]-N6-octanoyl-L-lysine + AMP + Diphosphate (R12429, EC 6.3.1.20). Catalysed by lipoate---protein ligase: JQX13_20975.
  Retinol <=> Retinal. Retinol + NAD+ <=> Retinal + NADH + H+ (R02124, EC 1.1.1.1). Catalysed by S-(hydroxymethyl)glutathione dehydrogenase / alcohol dehydrogenase: JQX13_16245, JQX13_22430; alcohol dehydrogenase, propanol-preferring: adhP (JQX13_04955), JQX13_19145.
  Links beta-Carotene and Zeaxanthin. beta-Carotene + 4 Reduced ferredoxin + 2 H+ + 2 Oxygen <=> Zeaxanthin + 4 Oxidized ferredoxin + 2 H2O (R09747, EC 1.14.15.24). Catalysed by beta-carotene 3-hydroxylase: JQX13_51565.
  Zeaxanthin <=> Adonixanthin. Zeaxanthin + 2 Reduced acceptor + 2 Oxygen <=> Adonixanthin + 2 Acceptor + 3 H2O (R07571, EC 1.14.99.64). Catalysed by beta-carotene/zeaxanthin 4-ketolase: JQX13_03460.
  Adonixanthin <=> Astaxanthin. Adonixanthin + 2 Reduced acceptor + 2 Oxygen <=> Astaxanthin + 2 Acceptor + 3 H2O (R07573, EC 1.14.99.64). Catalysed by beta-carotene/zeaxanthin 4-ketolase: JQX13_03460.
  CoA <=> Acyl-carrier protein. CoA + Apo-[acyl-carrier protein] <=> Adenosine 3',5'-bisphosphate + Acyl-carrier protein (R01625, EC 2.7.8.7, 2.7.8.-). Catalysed by holo-[acyl-carrier protein] synthase: acpS (JQX13_37130); 4'-phosphopantetheinyl transferase: JQX13_25385, JQX13_38475.
  Acyl-carrier protein <=> Pantetheine 4'-phosphate. Acyl-carrier protein + H2O <=> Pantetheine 4'-phosphate + Apo-[acyl-carrier protein] (R01623, EC 3.1.4.14). Catalysed by [acyl-carrier-protein] phosphodiesterase: JQX13_03745.
  Pantetheine 4'-phosphate <=> Dephospho-CoA. Dephospho-CoA + H2O <=> Pantetheine 4'-phosphate + AMP (R03036, EC 3.6.1.9). Catalysed by nucleoside triphosphate diphosphatase: mazG (JQX13_34835).
  Acetoacetyl-CoA <=> Acetoacetate. Succinyl-CoA + Acetoacetate <=> Succinate + Acetoacetyl-CoA (R00410, EC 2.8.3.5). Catalysed by 3-oxoacid CoA-transferase subunit A: JQX13_40820; 3-oxoacid CoA-transferase subunit B: JQX13_40825.
  Acetoacetyl-CoA <=> (S)-3-Hydroxybutanoyl-CoA. (S)-3-Hydroxybutanoyl-CoA + NADP+ <=> Acetoacetyl-CoA + NADPH + H+ (R01976, EC 1.1.1.157). Catalysed by 3-hydroxybutyryl-CoA dehydrogenase: JQX13_41725.
  (S)-3-Hydroxybutanoyl-CoA <=> (R)-3-Hydroxybutanoyl-CoA (R03276, EC 5.1.2.3). Catalysed by 3-hydroxyacyl-CoA dehydrogenase / enoyl-CoA hydratase / 3-hydroxybutyryl-CoA epimerase: JQX13_05190, fadJ.
  (R)-3-Hydroxybutanoyl-CoA <=> Poly-beta-hydroxybutyrate. n (R)-3-Hydroxybutanoyl-CoA <=> Poly-beta-hydroxybutyrate + n CoA (R04254, EC 2.3.1.304). Catalysed by poly[(R)-3-hydroxyalkanoate] polymerase subunit PhaC: JQX13_00675.
  Propanoyl-CoA <=> 2-Methylacetoacetyl-CoA. Propanoyl-CoA + Acetyl-CoA <=> CoA + 2-Methylacetoacetyl-CoA (R00927, EC 2.3.1.16). Catalysed by acetyl-CoA acyltransferase: JQX13_32540, fadI.
  2,5-Dichloro-4-oxohex-2-enedioate <=> 2,5-Dichloro-carboxymethylenebut-2-en-4-olide. 2,5-Dichloro-carboxymethylenebut-2-en-4-olide + H2O <=> 2,5-Dichloro-4-oxohex-2-enedioate (R06835, EC 3.1.1.45). Catalysed by carboxymethylenebutenolidase: JQX13_28990.
  L-Glutamate <=> L-Glutamine. L-Glutamine + H2O <=> L-Glutamate + Ammonia (R00256, EC 6.3.5.5). Catalysed by carbamoyl-phosphate synthase large subunit: carB; carbamoyl-phosphate synthase small subunit: carA.
  L-Glutamate <=> D-Glutamate (R00260, EC 5.1.1.3). Catalysed by glutamate racemase: JQX13_27455.
  2-Oxoglutarate <=> L-Glutamate. 2 L-Glutamate + NADP+ <=> L-Glutamine + 2-Oxoglutarate + NADPH + H+ (R00114, EC 1.4.1.13). Catalysed by glutamate synthase (NADPH) large chain: gltB; glutamate synthase (NADPH) small chain: JQX13_04380.
  L-Glutamate <=> (S)-1-Pyrroline-5-carboxylate. (S)-1-Pyrroline-5-carboxylate + NAD+ + 2 H2O <=> L-Glutamate + NADH + H+ (R00707, EC 1.2.1.88). Catalysed by 1-pyrroline-5-carboxylate dehydrogenase: pruA.
  2-Oxoglutarate <=> L-Glutamate. L-Glutamate + NAD+ + H2O <=> 2-Oxoglutarate + Ammonia + NADH + H+ (R00243, EC 1.4.1.3). Catalysed by glutamate dehydrogenase (NAD(P)+): JQX13_26050, JQX13_45280.
  Glycine + 2-Oxoglutarate <=> Glyoxylate + L-Glutamate. Glycine + H2O + Oxygen <=> Glyoxylate + Ammonia + Hydrogen peroxide (R00366, EC 1.4.3.3). Catalysed by D-amino-acid oxidase: JQX13_26785.
  (4R)-4-Hydroxy-2-oxoglutarate <=> L-erythro-4-Hydroxyglutamate. L-erythro-4-Hydroxyglutamate + 2-Oxoglutarate <=> (4R)-4-Hydroxy-2-oxoglutarate + L-Glutamate (R05052, EC 2.6.1.1). Catalysed by aspartate aminotransferase: JQX13_19520, JQX13_19595, JQX13_43435.
  L-erythro-4-Hydroxyglutamate <=> L-1-Pyrroline-3-hydroxy-5-carboxylate. L-1-Pyrroline-3-hydroxy-5-carboxylate + NAD+ + 2 H2O <=> L-erythro-4-Hydroxyglutamate + NADH + H+ (R04444, EC 1.2.1.88). Catalysed by 1-pyrroline-5-carboxylate dehydrogenase: pruA.
  L-erythro-4-Hydroxyglutamate <=> L-1-Pyrroline-3-hydroxy-5-carboxylate. L-1-Pyrroline-3-hydroxy-5-carboxylate + NADP+ + 2 H2O <=> L-erythro-4-Hydroxyglutamate + NADPH + H+ (R04445, EC 1.2.1.88). Catalysed by 1-pyrroline-5-carboxylate dehydrogenase: pruA.
  L-erythro-4-Hydroxyglutamate <=> L-4-Hydroxyglutamate semialdehyde. L-erythro-4-Hydroxyglutamate + NADH + H+ <=> L-4-Hydroxyglutamate semialdehyde + NAD+ + H2O (R05051, EC 1.2.1.88). Catalysed by 1-pyrroline-5-carboxylate dehydrogenase: pruA.
  Glyoxylate <=> Glycolate. Glycolate + Acceptor <=> Glyoxylate + Reduced acceptor (R00476, EC 1.1.99.14). Catalysed by glycolate dehydrogenase FAD-linked subunit: JQX13_30275, JQX13_48305.
  L-Serine + Glyoxylate <=> Glycine + Hydroxypyruvate. L-Serine + Pyruvate <=> Hydroxypyruvate + L-Alanine (R00585, EC 2.6.1.51). Catalysed by alanine-glyoxylate transaminase / serine-glyoxylate transaminase / serine-pyruvate transaminase: JQX13_17235.
  Pyridoxine <=> Pyridoxine phosphate. ATP + Pyridoxine <=> ADP + Pyridoxine phosphate (R01909, EC 2.7.1.35). Catalysed by pyridoxine kinase: pdxY (JQX13_49485).
  Glycine <=> L-Threonine. L-Threonine <=> Glycine + Acetaldehyde (R00751, EC 4.1.2.48). Catalysed by threonine aldolase: JQX13_42995.
  alpha-Aminopropiononitrile <=> Alanine. alpha-Aminopropiononitrile + 2 H2O <=> Alanine + Ammonia (R03542, EC 3.5.5.1). Catalysed by nitrilase: JQX13_47335.
  gamma-Amino-gamma-cyanobutanoate <=> Glutamate. gamma-Amino-gamma-cyanobutanoate + 2 H2O <=> Glutamate + Ammonia (R01887, EC 3.5.5.1). Catalysed by nitrilase: JQX13_47335.
  L-Aspartate <=> D-Aspartate (R00491, EC 5.1.1.13). Catalysed by aspartate racemase: JQX13_46715.
  Acetate <=> Acetyl adenylate. ATP + Acetate <=> Diphosphate + Acetyl adenylate (R00316, EC 6.2.1.1). Catalysed by acetyl-CoA synthetase: acs, JQX13_22540.
  Acetyl adenylate <=> Acetyl-CoA. Acetyl adenylate + CoA <=> AMP + Acetyl-CoA (R00236, EC 6.2.1.1). Catalysed by acetyl-CoA synthetase: acs, JQX13_22540.
  Acetaldehyde <=> Acetate. Acetaldehyde + NAD+ + H2O <=> Acetate + NADH + H+ (R00710, EC 1.2.1.3). Catalysed by aldehyde dehydrogenase (NAD+): JQX13_05185, JQX13_20020.
  Acetaldehyde <=> Acetate. Acetaldehyde + NADP+ + H2O <=> Acetate + NADPH + H+ (R00711, EC 1.2.1.-). Catalysed by aldehyde dehydrogenase: JQX13_04960, JQX13_17440.
  Acetyl phosphate <=> Acetate. Acetyl phosphate + H2O <=> Acetate + Orthophosphate (R00317, EC 3.6.1.7). Catalysed by acylphosphatase: JQX13_28020.
  Pyruvate <=> Acetyl-CoA. Pyruvate + CoA + NAD+ <=> Acetyl-CoA + CO2 + NADH + H+ (R00209, EC 1.2.1.104). Catalysed by pyruvate dehydrogenase E1 component subunit alpha: pdhA (JQX13_49760); pyruvate dehydrogenase E1 component subunit beta: JQX13_49755; dihydrolipoyl dehydrogenase: lpdA; pyruvate dehydrogenase E2 component (dihydrolipoyllysine-residue acetyltransferase): JQX13_44710, JQX13_49750.
  Pyruvate <=> (S)-Lactate. (S)-Lactate + NAD+ <=> Pyruvate + NADH + H+ (R00703, EC 1.1.1.27). Catalysed by L-lactate dehydrogenase: JQX13_27510.
  Pyruvate <=> L-Cysteine. L-Cysteine + H2O <=> Hydrogen sulfide + Pyruvate + Ammonia (R00782, EC 4.4.1.1, 4.4.1.13). Catalysed by cystathionine gamma-lyase: JQX13_13025, JQX13_28590; cysteine-S-conjugate beta-lyase: JQX13_30280.
  L-Cystine <=> Thiocysteine. L-Cystine + H2O <=> Pyruvate + Ammonia + Thiocysteine (R02408, EC 4.4.1.1, 4.4.1.13). Catalysed by cystathionine gamma-lyase: JQX13_13025, JQX13_28590; cysteine-S-conjugate beta-lyase: JQX13_30280.
  L-Cysteate <=> 3-Sulfopyruvate. L-Cysteate + 2-Oxoglutarate <=> 3-Sulfopyruvate + L-Glutamate (R02433, EC 2.6.1.1). Catalysed by aspartate aminotransferase: JQX13_19520, JQX13_19595, JQX13_43435.
  D-Alanine <=> D-Alanyl-D-alanine. ATP + 2 D-Alanine <=> ADP + Orthophosphate + D-Alanyl-D-alanine (R01150, EC 6.3.2.4). Catalysed by D-alanine-D-alanine ligase: JQX13_27560, JQX13_28175.
  Pyruvate <=> Acetate. Pyruvate + Ubiquinone + H2O <=> Acetate + Ubiquinol + CO2 (R03145, EC 1.2.5.1). Catalysed by pyruvate dehydrogenase (quinone): JQX13_16000, JQX13_38205.
  3-Sulfinylpyruvate <=> 3-Sulfino-L-alanine. 3-Sulfino-L-alanine + 2-Oxoglutarate <=> 3-Sulfinylpyruvate + L-Glutamate (R02619, EC 2.6.1.1). Catalysed by aspartate aminotransferase: JQX13_19520, JQX13_19595, JQX13_43435.
  L-Cysteine + [Enzyme]-cysteine <=> [Enzyme]-S-sulfanylcysteine. [Enzyme]-cysteine + L-Cysteine <=> [Enzyme]-S-sulfanylcysteine + L-Alanine (R07460, EC 2.8.1.7). Catalysed by cysteine desulfurase: JQX13_00285, JQX13_33255, JQX13_48135.
  Mercaptopyruvate <=> L-Cysteine. L-Cysteine + 2-Oxoglutarate <=> Mercaptopyruvate + Glutamate (R00896, EC 2.6.1.1). Catalysed by aspartate aminotransferase: JQX13_19520, JQX13_19595, JQX13_43435.
  Phosphoenolpyruvate <=> Pyruvate. Nucleoside triphosphate + Pyruvate <=> NDP + Phosphoenolpyruvate (R02320, EC 2.7.1.40). Catalysed by pyruvate kinase: pyk.
  Oxaloacetate <=> L-Aspartate. L-Aspartate + H2O + Oxygen <=> Oxaloacetate + Ammonia + Hydrogen peroxide (R00357, EC 1.4.3.16). Catalysed by L-aspartate oxidase: nadB.
  2-Oxoglutarate <=> Succinyl-CoA. 2-Oxoglutarate + CoA + NAD+ <=> Succinyl-CoA + CO2 + NADH + H+ (R08549, EC 1.2.1.105). Catalysed by 2-oxoglutarate dehydrogenase E1 component: JQX13_03360; dihydrolipoyl dehydrogenase: lpdA; 2-oxoglutarate dehydrogenase E2 component (dihydrolipoamide succinyltransferase): odhB.
  trans,trans-Farnesyl diphosphate <=> (1E,4S,5E,7R)-Germacra-1(10),5-dien-11-ol. trans,trans-Farnesyl diphosphate + H2O <=> (1E,4S,5E,7R)-Germacra-1(10),5-dien-11-ol + Diphosphate (R07647, EC 4.2.3.22). Catalysed by germacradienol/geosmin synthase: JQX13_43635.
  5'-Methylthioadenosine <=> 5'-S-Methyl-5'-thioinosine. 5'-Methylthioadenosine + H2O <=> 5'-S-Methyl-5'-thioinosine + Ammonia (R09660, EC 3.5.4.31). Catalysed by 5-methylthioadenosine/S-adenosylhomocysteine deaminase: JQX13_02585, JQX13_08070, JQX13_27705.
  4-Hydroxybutanoic acid <=> Succinate semialdehyde. 4-Hydroxybutanoic acid + NAD+ <=> Succinate semialdehyde + NADH + H+ (R01644, EC 1.1.1.61). Catalysed by 4-hydroxybutyrate dehydrogenase: JQX13_28060.
  2-Methylpropanoyl-CoA <=> 2-Methylprop-2-enoyl-CoA. 2-Methylpropanoyl-CoA + Acceptor <=> 2-Methylprop-2-enoyl-CoA + Reduced acceptor (R02661, EC 1.3.8.1, 1.3.8.7). Catalysed by butyryl-CoA dehydrogenase: JQX13_41705, JQX13_41715; acyl-CoA dehydrogenase: JQX13_05230, JQX13_25775, JQX13_43195, JQX13_47620, JQX13_50575.
  2-Methylprop-2-enoyl-CoA <=> (S)-3-Hydroxyisobutyryl-CoA. 2-Methylprop-2-enoyl-CoA + H2O <=> (S)-3-Hydroxyisobutyryl-CoA (R04224, EC 4.2.1.17). Catalysed by 3-hydroxyacyl-CoA dehydrogenase / enoyl-CoA hydratase / 3-hydroxybutyryl-CoA epimerase: JQX13_05190, fadJ.
  (S)-Methylmalonate semialdehyde <=> Propanoyl-CoA. (S)-Methylmalonate semialdehyde + CoA + NAD+ <=> Propanoyl-CoA + CO2 + NADH + H+ (R00935, EC 1.2.1.27). Catalysed by malonate-semialdehyde dehydrogenase (acetylating) / methylmalonate-semialdehyde dehydrogenase: mmsA.
  (S)-Methylmalonate semialdehyde <=> Methylmalonate. (S)-Methylmalonate semialdehyde + NAD+ + H2O <=> Methylmalonate + NADH + H+ (R03869, EC 1.2.1.3). Catalysed by aldehyde dehydrogenase (NAD+): JQX13_05185, JQX13_20020.
  Phenylpyruvate <=> 2-Hydroxyphenylacetate. Phenylpyruvate + Oxygen <=> 2-Hydroxyphenylacetate + CO2 (R01372, EC 1.13.11.27). Catalysed by 4-hydroxyphenylpyruvate dioxygenase: hppD.
  2-Phenylacetamide <=> Phenylacetic acid. 2-Phenylacetamide + H2O <=> Phenylacetic acid + Ammonia (R02540, EC 3.5.1.4). Catalysed by amidase: JQX13_13275, JQX13_19725, JQX13_23510, JQX13_32550, JQX13_44305, JQX13_45600.
  L-Phenylalanine <=> Phenethylamine. L-Phenylalanine <=> Phenethylamine + CO2 (R00699, EC 4.1.1.28). Catalysed by aromatic-L-amino-acid/L-tryptophan decarboxylase: JQX13_05515.
  L-Phenylalanine <=> L-Tyrosine. Tetrahydrobiopterin + L-Phenylalanine + Oxygen <=> Dihydrobiopterin + L-Tyrosine + H2O (R01795, EC 1.14.16.1). Catalysed by phenylalanine-4-hydroxylase: JQX13_16990.
  L-Tyrosine + 3,4-Dihydroxy-L-phenylalanine <=> Dopaquinone. 3,4-Dihydroxy-L-phenylalanine + L-Tyrosine + Oxygen <=> Dopaquinone + 3,4-Dihydroxy-L-phenylalanine + H2O (R02078, EC 1.14.18.1). Catalysed by tyrosinase: JQX13_16805, JQX13_43045.
  (S)-4-Hydroxymandelate <=> 4-Hydroxyphenylglyoxylate. (S)-4-Hydroxymandelate + Oxygen <=> 4-Hydroxyphenylglyoxylate + Hydrogen peroxide (R06633, EC 1.1.3.46). Catalysed by 4-hydroxymandelate oxidase: JQX13_15815, JQX13_32715.
  Mandelonitrile <=> Prunasin. Prunasin + H2O <=> Mandelonitrile + D-Glucose (R02558, EC 3.2.1.21). Catalysed by beta-glucosidase: JQX13_03800, JQX13_15720, bglX (JQX13_24535), JQX13_37325, JQX13_40390; beta-glucosidase: JQX13_04200, JQX13_09280, JQX13_46635.
  Prunasin <=> Amygdalin. Prunasin + D-Glucose <=> Amygdalin + H2O (R02985, EC 3.2.1.21). Catalysed by beta-glucosidase: JQX13_03800, JQX13_15720, bglX, JQX13_37325, JQX13_40390; beta-glucosidase: JQX13_04200, JQX13_09280, JQX13_46635.
  Quercetin <=> Isoquercitrin. Isoquercitrin + H2O <=> Quercetin + beta-D-Glucose (R13065, EC 3.2.1.21). Catalysed by beta-glucosidase: JQX13_03800, JQX13_15720, bglX, JQX13_37325, JQX13_40390; beta-glucosidase: JQX13_04200, JQX13_09280, JQX13_46635.
  Ferulate <=> Feruloyl-CoA. Ferulate + CoA + ATP <=> Feruloyl-CoA + Products of ATP breakdown (R05744, EC 6.2.1.34). Catalysed by trans-feruloyl-CoA synthase: JQX13_11760.
  Itaconate <=> Itaconyl-CoA. ATP + Itaconate + CoA <=> ADP + Orthophosphate + Itaconyl-CoA (R02404, EC 6.2.1.5). Catalysed by succinyl-CoA synthetase alpha subunit: sucD; succinyl-CoA synthetase beta subunit: sucC.
  2-Aminomuconate <=> gamma-Oxalocrotonate. 2-Aminomuconate + H2O <=> gamma-Oxalocrotonate + Ammonia (R03887, EC 3.5.99.5). Catalysed by 2-aminomuconate deaminase: JQX13_18950.
  D-Fructose 6-phosphate <=> D-Fructose 1,6-bisphosphate. Diphosphate + D-Fructose 6-phosphate <=> Orthophosphate + D-Fructose 1,6-bisphosphate (R00764, EC 2.7.1.90). Catalysed by ATP-dependent phosphofructokinase / diphosphate-dependent phosphofructokinase: JQX13_05055.
  D-Ribulose 5-phosphate <=> D-Ribulose. ATP + D-Ribulose <=> ADP + D-Ribulose 5-phosphate (R01526, EC 2.7.1.16). Catalysed by L-ribulokinase: JQX13_15585.
  GTP <=> GMP. GTP + H2O <=> GMP + Diphosphate (R00426, EC 3.6.1.9). Catalysed by nucleoside triphosphate diphosphatase: mazG.
  GTP <=> Guanosine 3'-diphosphate 5'-triphosphate. ATP + GTP <=> AMP + Guanosine 3'-diphosphate 5'-triphosphate (R00429, EC 2.7.6.5). Catalysed by GTP diphosphokinase / guanosine-3',5'-bis(diphosphate) 3'-diphosphatase: JQX13_45800.
  Guanosine 3'-diphosphate 5'-triphosphate <=> Guanosine 3',5'-bis(diphosphate). Guanosine 3'-diphosphate 5'-triphosphate + H2O <=> Guanosine 3',5'-bis(diphosphate) + Orthophosphate (R03409, EC 3.6.1.11, 3.6.1.40). Catalysed by exopolyphosphatase / guanosine-5'-triphosphate,3'-diphosphate pyrophosphatase: JQX13_04525, JQX13_11925, JQX13_27410.
  Guanosine 3',5'-bis(diphosphate) <=> GDP. Guanosine 3',5'-bis(diphosphate) + H2O <=> GDP + Diphosphate (R00336, EC 3.1.7.2). Catalysed by GTP diphosphokinase / guanosine-3',5'-bis(diphosphate) 3'-diphosphatase: JQX13_45800.
  GDP <=> GTP. GTP + Pyruvate <=> GDP + Phosphoenolpyruvate (R00430, EC 2.7.1.40). Catalysed by pyruvate kinase: pyk.
  GTP <=> 3',5'-Cyclic GMP. GTP <=> 3',5'-Cyclic GMP + Diphosphate (R00434, EC 4.6.1.1). Catalysed by adenylate cyclase: JQX13_02405, JQX13_06650, JQX13_13565, JQX13_16370, JQX13_22080, JQX13_24315, JQX13_29010, JQX13_30060, JQX13_42945, JQX13_44660, JQX13_49115.
  Guanine <=> GMP. GMP + Diphosphate <=> Guanine + 5-Phospho-alpha-D-ribose 1-diphosphate (R01229, EC 2.4.2.8). Catalysed by hypoxanthine phosphoribosyltransferase: hpt (JQX13_33020).
  Xanthine <=> Xanthosine 5'-phosphate. Xanthosine 5'-phosphate + Diphosphate <=> Xanthine + 5-Phospho-alpha-D-ribose 1-diphosphate (R02142, EC 2.4.2.8). Catalysed by hypoxanthine phosphoribosyltransferase: hpt.
  Xanthosine 5'-phosphate <=> Xanthosine. Xanthosine 5'-phosphate + H2O <=> Xanthosine + Orthophosphate (R02719, EC 3.1.3.5). Catalysed by 5'-nucleotidase: JQX13_05385, JQX13_29435, JQX13_50910; 5'/3'-nucleotidase: surE; 5'-nucleotidase / UDP-sugar diphosphatase: JQX13_37090, JQX13_44610, JQX13_49785, JQX13_51100.
  Xanthosine <=> Xanthine. Xanthosine + Orthophosphate <=> Xanthine + alpha-D-Ribose 1-phosphate (R02297, EC 2.4.2.1). Catalysed by purine-nucleoside phosphorylase: JQX13_27690; purine-nucleoside phosphorylase: deoD.
  dGTP <=> dGMP. dGTP + H2O <=> dGMP + Diphosphate (R01855, EC 3.6.1.-). Catalysed by XTP/dITP diphosphohydrolase: JQX13_48990, rdgB (JQX13_52040).
  dGTP <=> Deoxyguanosine. dGTP + H2O <=> Deoxyguanosine + Triphosphate (R01856, EC 3.1.5.1). Catalysed by dGTPase: dgt (JQX13_11395).
  Deoxyguanosine <=> dGMP. dGMP + H2O <=> Deoxyguanosine + Orthophosphate (R01968, EC 3.1.3.5). Catalysed by 5'-nucleotidase: JQX13_05385, JQX13_29435, JQX13_50910; 5'/3'-nucleotidase: surE; 5'-nucleotidase / UDP-sugar diphosphatase: JQX13_37090, JQX13_44610, JQX13_49785, JQX13_51100.
  Deoxyguanosine <=> Guanine. Deoxyguanosine + Orthophosphate <=> Guanine + 2-Deoxy-D-ribose 1-phosphate (R01969, EC 2.4.2.1). Catalysed by purine-nucleoside phosphorylase: JQX13_27690; purine-nucleoside phosphorylase: deoD.
  Dihydrofolate <=> Folate. Dihydrofolate + NAD+ <=> Folate + NADH + H+ (R02235, EC 1.5.1.3). Catalysed by dihydrofolate reductase: JQX13_25600.
  Folate <=> Tetrahydrofolate. Tetrahydrofolate + 2 NAD+ <=> Folate + 2 NADH + 2 H+ (R00937, EC 1.5.1.3). Catalysed by dihydrofolate reductase: JQX13_25600.
  Folinic acid <=> 5,10-Methenyltetrahydrofolate. ATP + Folinic acid + H+ <=> ADP + Orthophosphate + 5,10-Methenyltetrahydrofolate (R02301, EC 6.3.3.2). Catalysed by 5-formyltetrahydrofolate cyclo-ligase: JQX13_48155.
  Tetrahydrofolate <=> 10-Formyltetrahydrofolate. L-Methionyl-tRNA + 10-Formyltetrahydrofolate <=> Tetrahydrofolate + N-Formylmethionyl-tRNA (R03940, EC 2.1.2.9). Catalysed by methionyl-tRNA formyltransferase: JQX13_02025, JQX13_26425.
  Tetrahydrofolate <=> 5,10-Methenyltetrahydrofolate. 5'-Phosphoribosylglycinamide + 5,10-Methenyltetrahydrofolate + H2O <=> 5'-Phosphoribosyl-N-formylglycinamide + Tetrahydrofolate (R04326, EC 2.1.2.2). Catalysed by phosphoribosylglycinamide formyltransferase 1: JQX13_49230.
  Folate <=> Tetrahydrofolate. Tetrahydrofolate + 2 NADP+ <=> Folate + 2 NADPH + 2 H+ (R00940, EC 1.5.1.3). Catalysed by dihydrofolate reductase: JQX13_25600.
  Dihydrofolate <=> Folate. Dihydrofolate + NADP+ <=> Folate + NADPH + H+ (R02236, EC 1.5.1.3). Catalysed by dihydrofolate reductase: JQX13_25600.
  L-Methionine <=> Methanethiol. O-Acetyl-L-homoserine + Methanethiol <=> L-Methionine + Acetate (R00651, EC 2.5.1.49). Catalysed by O-acetylhomoserine (thiol)-lyase: JQX13_25925.
  Thiosulfate <=> Sulfite. Thiosulfate + Cyanide ion <=> Sulfite + Thiocyanate (R01931, EC 2.8.1.1). Catalysed by thiosulfate sulfurtransferase: JQX13_01095, JQX13_11810.
  Sulfate <=> Adenylyl sulfate. ADP + Sulfate <=> Orthophosphate + Adenylyl sulfate (R00530, EC 2.7.7.5). Catalysed by sulfate adenylyltransferase (ADP) / ATP adenylyltransferase: JQX13_51515.
  Adenylyl sulfate <=> P1,P4-Bis(5'-adenosyl)tetraphosphate. Adenylyl sulfate + ATP <=> Sulfate + P1,P4-Bis(5'-adenosyl)tetraphosphate (R01618, EC 2.7.7.53). Catalysed by sulfate adenylyltransferase (ADP) / ATP adenylyltransferase: JQX13_51515.
  Adenosine <=> Adenine. Adenosine + Orthophosphate <=> Adenine + alpha-D-Ribose 1-phosphate (R01561, EC 2.4.2.1). Catalysed by purine-nucleoside phosphorylase: JQX13_27690; purine-nucleoside phosphorylase: deoD; purine-nucleoside/S-methyl-5'-thioadenosine phosphorylase / adenosine deaminase: pgeF.
  AMP <=> Adenine. AMP + Diphosphate <=> Adenine + 5-Phospho-alpha-D-ribose 1-diphosphate (R00190, EC 2.4.2.7). Catalysed by adenine phosphoribosyltransferase: JQX13_51055.
  P1,P4-Bis(5'-adenosyl)tetraphosphate <=> ADP. ADP + ATP <=> Orthophosphate + P1,P4-Bis(5'-adenosyl)tetraphosphate (R00126, EC 2.7.7.53). Catalysed by sulfate adenylyltransferase (ADP) / ATP adenylyltransferase: JQX13_51515.
  ATP <=> AMP. ATP + H2O <=> AMP + Diphosphate (R00087, EC 3.6.1.9). Catalysed by nucleoside triphosphate diphosphatase: mazG.
  ATP <=> 3',5'-Cyclic AMP. ATP <=> 3',5'-Cyclic AMP + Diphosphate (R00089, EC 4.6.1.1). Catalysed by adenylate cyclase: JQX13_02405, JQX13_06650, JQX13_13565, JQX13_16370, JQX13_22080, JQX13_24315, JQX13_29010, JQX13_30060, JQX13_42945, JQX13_44660, JQX13_49115.
  dATP <=> dADP. dATP + Pyruvate <=> dADP + Phosphoenolpyruvate (R01138, EC 2.7.1.40). Catalysed by pyruvate kinase: pyk.
  dADP <=> dAMP. ATP + dAMP <=> ADP + dADP (R01547, EC 2.7.4.3). Catalysed by adenylate kinase: JQX13_37650.

This pathway is Metabolic pathways - Archangium violaceum.
KEGG pathway avm01100
